One subsystem of SRR9205838.asm1 (Gibbons-Lab/2021_microbiome_course_data), a genome-scale metabolic model of an organism or community that the file does not name: 8 reactions and 4 genes.
The model file names no subsystems; reactions are grouped by the subsystem or pathway that their identifiers have in BiGG, VMH, KEGG or MetaCyc, so a group may be only a fragment of its pathway.

reaction | equation | compartment | EC | gene rule | PMID
HMEDS | 2-C-methyl-D-erythritol 2,4-cyclodiphosphate + 2 Reduced ferredoxin -> 2 Oxidized ferredoxin + H2O + Hmbpp c | cytosol | - | k141_114_31 | -
HMEDR | 2 H+ + Hmbpp c + NADH -> H2O + Isopentenyl diphosphate + NAD+ | cytosol | - | k141_134_281 | -
DCPDPS | Farnesyl diphosphate + 7 Isopentenyl diphosphate -> (E,E,E,E,E,E,E,Z,Z) Decaprenyl diphosphate + 7 Diphosphate | cytosol | - | - | -
UDPDPS2 | (E,E,E,E,E,E,E,Z,Z) Decaprenyl diphosphate + Isopentenyl diphosphate + H+ -> Diphosphate + Undecaprenyl diphosphate | cytosol | - | k141_25_96 | -
Decaprenyl synthase | Farnesyl diphosphate + 7 Isopentenyl diphosphate -> All trans Decaprenyl diphosphate + 7 Diphosphate | cytosol | 2.5.1.91 | k141_25_96 or k141_30_17 | -
Undecaprenyl-diphosphate synthase | All trans Decaprenyl diphosphate + Isopentenyl diphosphate + H+ -> Diphosphate + Undecaprenyl diphosphate | cytosol | - | k141_25_96 | -
IPDPUDCT | Geranylgeranyl diphosphate + 7 Isopentenyl diphosphate + H+ -> 7 Diphosphate + Undecaprenyl diphosphate | cytosol | - | k141_25_96 | -
2C-methyl-D-erythritol 2,4 cyclodiphosphate dehydratase | 2-C-methyl-D-erythritol 2,4-cyclodiphosphate + H+ -> 1-hydroxy-2-methyl-2-(E)-butenyl 4-diphosphate + H2O | cytosol | - | k141_114_31 | -

Genes: k141_25_96, k141_30_17, k141_134_281, k141_114_31

Subsystem: Polyprenyl Metabolism